Gut microbiome atlas model msp_0573: Tyrosine metabolism
Organism: Eggerthella lenta (metagenomic species pangenome msp_0573)
9 reactions.
The model file names no subsystems; reactions are grouped by the subsystem or pathway that their identifiers have in BiGG, VMH, KEGG or MetaCyc, so a group may be only a fragment of its pathway.

1. Tyramine:oxygen oxidoreductase(deaminating)(flavin-containing), EC 1.4.3.4, 1.4.3.6, 1.4.99.4, 1.4.3.21
   H2O + O2 + Tyramine → NH3 + H2O2 + 4-Hydroxyphenylacetaldehyde  (cytosol)

2. 4-[(1R)-2-Amino-1-hydroxyethyl]-1,2-benzenediol:oxygen, EC 1.4.3.4
   H2O + O2 + Arterenol → NH3 + H2O2 + 3,4-Dihydroxymandelaldehyde  (cytosol)

3. 3,4-Dihydroxyphenylethyleneglycol:NAD+ oxidoreductase, EC 1.1.1.1
   NADH + H+ + 3,4-Dihydroxymandelaldehyde → NAD + 3,4-Dihydroxyphenylethyleneglycol  (cytosol)

4. 4-Hydroxyphenylacetate:CoA ligase (AMP-forming), EC 6.2.1.30, 6.2.1.-
   ATP + CoA + H+ + 4-Hydroxyphenylacetate → PPi + AMP + 4-Hydroxyphenylacetyl-CoA  (cytosol)

5. 4-[(1R)-1-Hydroxy-2-(methylamino)ethyl]-1,2-benzenediol:oxygen, EC 1.4.3.4
   H2O + O2 + L-Adrenaline → H2O2 + Methanamine + 3,4-Dihydroxymandelaldehyde  (cytosol)

6. 4-(2-Aminoethyl)-1,2-benzenediol:oxygen, EC 1.4.3.4, 1.4.3.6, 1.4.99.4, 1.4.3.21
   H2O + O2 + Dopamine → NH3 + H2O2 + Protocatechuatealdehyde  (cytosol)

7. 3-Methoxytyramine:oxygen oxidoreductase (deaminating), EC 1.4.3.4
   H2O + O2 + 3-Methoxytyramine → NH3 + H2O2 + 3-Methoxy-4-hydroxyphenylacetaldehyde  (cytosol)

8. L-Normetanephrine:oxygen oxidoreductase (deaminating), EC 1.4.3.4
   H2O + O2 + L-Normetanephrine → NH3 + H2O2 + 3-Methoxy-4-hydroxyphenylglycolaldehyde  (cytosol)

9. L-Metanephrine:oxygen oxidoreductase (deaminating), EC 1.4.3.4
   H2O + O2 + L-Metanephrine → H2O2 + Methanamine + 3-Methoxy-4-hydroxyphenylglycolaldehyde  (cytosol)